Valine, leucine, and isoleucine metabolism in Bacillus pseudomycoides DSM 12442
Subsystem of EMBL GEMs Bacillus pseudomycoides DSM 12442, a genome-scale metabolic model of Bacillus pseudomycoides DSM 12442. It holds 19 reactions and 18 genes.
The model file names no subsystems; reactions are grouped by the subsystem or pathway that their identifiers have in BiGG, VMH, KEGG or MetaCyc, so a group may be only a fragment of its pathway.

1. 3-hydroxyisobutyryl-CoA hydrolase (3HBCOAHL), EC 3.1.2.4
   H2O + (S)-3-Hydroxyisobutyryl-CoA -> CoA + H+ + 3-Hydroxy-2-methylpropanoate  (cytosol)

2. Acetolactate synthase (ACLS), EC 2.2.1.6
   H+ + 2 Pyruvate -> (S)-2-Acetolactate + CO2  (cytosol)
   Genes: alsS or (ilvB and ilvN)

3. Ketol-acid reductoisomerase (2,3-dihydroxy-3-methylbutanoate) (KARA1), EC 1.1.1.86
   (R)-2,3-Dihydroxy-3-methylbutanoate + NADP+ <-> (S)-2-Acetolactate + H+ + NADPH  (cytosol)
   Genes: ilvC or BPMYX0001_RS08095

4. Acyl CoA dehydrogenase  isobutyryl CoA (ACOADH2), EC 1.3.99.2
   O2 + 2 Isobutyryl-CoA -> 2 H2O + 2 2-Methylprop-2-enoyl-CoA  (cytosol)
   Genes: BPMYX0001_RS10850 or BPMYX0001_RS14030 or BPMYX0001_RS22010

5. Dihydroxy-acid dehydratase (2,3-dihydroxy-3-methylbutanoate) (DHAD1), EC 4.2.1.9
   (R)-2,3-Dihydroxy-3-methylbutanoate -> 3-Methyl-2-oxobutanoate + H2O  (cytosol)
   Genes: ilvD

6. 2-isopropylmalate synthase (IPPS), EC 2.3.3.13
   3-Methyl-2-oxobutanoate + Acetyl-CoA + H2O -> 3-Carboxy-3-hydroxy-4-methylpentanoate + CoA + H+  (cytosol)
   Genes: BPMYX0001_RS06430 or BPMYX0001_RS16245

7. 2-isopropylmalate hydratase (IPPMIb), EC 4.2.1.33
   2-Isopropylmaleate + H2O <-> 3-Carboxy-3-hydroxy-4-methylpentanoate  (cytosol)
   Genes: leuC and leuD

8. Valine dehydrogenase (VALDHr), EC 1.4.1.23, 1.4.1.9
   H2O + NAD+ + L-Valine <-> 3-Methyl-2-oxobutanoate + H+ + NADH + Ammonium  (cytosol)
   Genes: BPMYX0001_RS18000

9. Valine transaminase (VALTA), EC 2.6.1.6
   2-Oxoglutarate + L-Valine <-> 3-Methyl-2-oxobutanoate + L-Glutamate  (cytosol)
   Genes: ilvE

10. Isoleucine transaminase (ILETA), EC 2.6.1.42
   2-Oxoglutarate + L-Isoleucine <-> (S)-3-Methyl-2-oxopentanoate + L-Glutamate  (cytosol)
   Genes: ilvE

11. Leucine transaminase (LEUTA), EC 2.6.1.67
   2-Oxoglutarate + L-Leucine <-> 4-Methyl-2-oxopentanoate + L-Glutamate  (cytosol)
   Genes: ilvE

12. L leucine dehydrogenase (LLEUDr), EC 1.4.1.9
   H2O + L-Leucine + NAD+ <-> 4-Methyl-2-oxopentanoate + H+ + NADH + Ammonium  (cytosol)
   Genes: BPMYX0001_RS18000

13. 3-isopropylmalate dehydrogenase (IPMD), EC 1.1.1.85
   3-Carboxy-2-hydroxy-4-methylpentanoate + NAD+ -> 3-Carboxy-4-methyl-2-oxopentanoate + H+ + NADH  (cytosol)
   Genes: leuB

14. 2-Oxo-4-methyl-3-carboxypentanoate decarboxylation (OMCDC), EC 1.1.1.85
   3-Carboxy-4-methyl-2-oxopentanoate + H+ -> 4-Methyl-2-oxopentanoate + CO2  (cytosol)
   Genes: leuB (can also be spontaneous)

15. 3-isopropylmalate dehydratase (IPPMIa), EC 4.2.1.33
   3-Carboxy-2-hydroxy-4-methylpentanoate <-> 2-Isopropylmaleate + H2O  (cytosol)
   Genes: leuC and leuD

16. L-threonine deaminase (THRD_L), EC 4.3.1.19
   L-Threonine -> 2-Oxobutanoate + Ammonium  (cytosol)
   Genes: ilvA or tdcB or ilvA

17. 2-aceto-2-hydroxybutanoate synthase (ACHBS), EC 2.2.1.6
   2-Oxobutanoate + H+ + Pyruvate -> (S)-2-Aceto-2-hydroxybutanoate + CO2  (cytosol)
   Genes: alsS or (ilvB and ilvN)

18. Ketol-acid reductoisomerase (2-Acetolactate) (KARA2), EC 1.1.1.86
   (S)-2-Aceto-2-hydroxybutanoate + H+ + NADPH <-> (R)-2,3-Dihydroxy-3-methylpentanoate + NADP+  (cytosol)
   Genes: ilvC or BPMYX0001_RS08095

19. Dihydroxy-acid dehydratase (2,3-dihydroxy-3-methylpentanoate) (DHAD2), EC 4.2.1.9
   (R)-2,3-Dihydroxy-3-methylpentanoate -> (S)-3-Methyl-2-oxopentanoate + H2O  (cytosol)
   Genes: ilvD